Lactobacillus delbrueckii subsp. bulgaricus ND02 (Tjmoutinho/Lactobacillus): Alanine, aspartate and glutamate metabolism
Organism: Lactobacillus delbrueckii subsp. bulgaricus ND02
10 reactions and 9 genes.
The model file names no subsystems; reactions are grouped by the subsystem or pathway that their identifiers have in BiGG, VMH, KEGG or MetaCyc, so a group may be only a fragment of its pathway.

- H2O + NADP + 4-Oxobutanoate → NADPH + Succinate + 2 H+ in the cytosol. Succinate-semialdehyde:NADP+ oxidoreductase (EC 1.2.1.16, 1.2.1.79), encoded by 767455_._3_._peg_._1755.
- H2O + N-Acetyl-L-aspartate ⇌ Acetate + L-Aspartate in the cytosol. N-Acetyl-L-aspartate amidohydrolase (EC 3.5.1.15), encoded by 767455_._3_._peg_._274.
- H2O + ATP + L-Aspartate + L-Glutamine → PPi + AMP + L-Glutamate + 2 H+ + L-Asparagine in the cytosol. L-aspartate:L-glutamine amido-ligase (AMP-forming) (EC 6.3.5.4), encoded by 767455_._3_._peg_._840.
- ATP + NH3 + L-Glutamate → ADP + Phosphate + L-Glutamine + H+ in the cytosol. L-Glutamate:ammonia ligase (ADP-forming) (EC 6.3.1.2), encoded by 767455_._3_._peg_._1420.
- ATP + NH3 + L-Aspartate → PPi + AMP + 2 H+ + L-Asparagine in the cytosol. L-Aspartate:ammonia ligase (AMP-forming) (EC 6.3.1.1, 6.3.5.4), encoded by 767455_._3_._peg_._1083.
- ATP + L-Aspartate + Citrulline ⇌ PPi + AMP + 2 H+ + L-Argininosuccinate in the cytosol. L-Citrulline:L-aspartate ligase (AMP-forming) (EC 6.3.4.5), encoded by 767455_._3_._peg_._790.
- L-Argininosuccinate ⇌ L-Arginine + Fumarate in the cytosol. 2-(Nomega-L-arginino)succinate arginine-lyase (fumarate-forming) (EC 4.3.2.1), encoded by 767455_._3_._peg_._791.
- L-Aspartate ⇌ NH3 + Fumarate in the cytosol. L-Aspartate ammonia-lyase (EC 3.5.1.38, 4.3.1.1), encoded by 767455_._3_._peg_._1671.
- H2O + NAD + 4-Oxobutanoate → NADH + Succinate + 2 H+ in the cytosol. Succinate-semialdehyde:NAD+ oxidoreductase (EC 1.2.1.16, 1.2.1.24), encoded by 767455_._3_._peg_._1755.
- H2O + 2 ATP + CO2 + NH3 ⇌ 2 ADP + Phosphate + 3 H+ + Carbamoylphosphate in the cytosol. Carbon-dioxide:ammonia ligase (ADP-forming,carbamate-phosphorylating) (EC 6.3.4.16, 6.3.4.16-), encoded by 767455_._3_._peg_._297.

Genes: 767455_._3_._peg_._1755, 767455_._3_._peg_._840, 767455_._3_._peg_._791, 767455_._3_._peg_._274, 767455_._3_._peg_._1083, 767455_._3_._peg_._1420, 767455_._3_._peg_._297, 767455_._3_._peg_._790, 767455_._3_._peg_._1671